GCA_001729785.1 (dienerlab/2026_strain_course): aerobactin biosynthesis
Organism: an organism or community that the file does not name
3 reactions and 3 genes.

1. L-lysine,NADPH:oxygen oxidoreductase (6-hydroxylating), EC 1.14.13.59
   O2 + NADPH + L-Lysine → H2O + NADP + N6-Hydroxy-L-lysine  (cytosol)
   Genes: CP017183_1_2741

2. Acetyl-CoA:N6-hydroxy-L-lysine 6-acetyltransferase, EC 2.3.1.102
   Acetyl-CoA + N6-Hydroxy-L-lysine ⇌ CoA + N6-Acetyl-N6-hydroxylysine  (cytosol)
   Genes: CP017183_1_2739

3. citrate:N6-acetyl-N6-hydroxy-L-lysine ligase (ADP-forming), EC 6.3.2.38
   2 H2O + 4 ATP + Citrate + 2 N6-Acetyl-N6-hydroxylysine → 4 Phosphate + 4 H+ + 4 ADP + Aerobactin  (cytosol)
   Genes: CP017183_1_2738

Genes: CP017183_1_2741, CP017183_1_2739, CP017183_1_2738